Flavonoid, isoflavonoid, and polyphenol metabolism in Bacillus cereus BAG1X1 2
Subsystem of AGORA2 Bacillus cereus BAG1X1 2, a genome-scale metabolic model of Bacillus cereus BAG1X1 2, version 2.01. It holds 38 reactions and 25 genes.

reaction | equation | compartment | EC | gene rule | PMID
S-Adenosyl-L-methionine:Anhalonidine O-methyltransferase | Anhalonidine + S-Adenosyl-L-methionine <-> S-Adenosyl-L-homocysteine + Anhalonine + H+ | cytosol | - | ICE_RS02345 or WP_000444386.1 | -
S-adenosyl-L-methionine:aklanonate O-methyltransferase | Aklanonic acid + S-Adenosyl-L-methionine <-> S-Adenosyl-L-homocysteine + Aklanonic acid methyl ester | cytosol | - | ICE_RS02345 or WP_000444386.1 | -
S-Adenosyl-L-methionine:zymosterol C-methyltransferase | S-Adenosyl-L-methionine + zymosterol <-> S-Adenosyl-L-homocysteine + Fecosterol + H+ | cytosol | - | WP_000679600.1 or ICE_RS06855 | -
S-Adenosyl-L-methionine: Cycloartenol Methyltransferase | S-Adenosyl-L-methionine + Cycloartenol <-> 24-Methylenecycloartanol + S-Adenosyl-L-homocysteine + H+ | cytosol | - | WP_000679600.1 or ICE_RS06855 | -
S-Adenosyl-L-methionine:D-cathine N-methyltransferase | S-Adenosyl-L-methionine + Cathine <-> S-Adenosyl-L-homocysteine + H+ + (+)-Pseudoephedrine | cytosol | - | ICE_RS02345 or WP_000444386.1 | -
S-adenosyl-L-methionine:4-demethylpremithramycinone O-methyltransferase | 4-Demethylpremithramycinone + S-Adenosyl-L-methionine <-> S-Adenosyl-L-homocysteine + H+ + Premithramycinone | cytosol | - | WP_000444386.1 or ICE_RS02345 | -
S-adenosyl-L-methionine:demethylspheroidene O-methyltransferase | S-Adenosyl-L-methionine + Hydroxyspirilloxanthin <-> S-Adenosyl-L-homocysteine + H+ + Spirilloxanthin | cytosol | - | WP_000444386.1 or ICE_RS02345 | -
S-adenosyl-L-methionine:demethylspheroidene O-methyltransferase | 3,4-Dehydrorhodopin + S-Adenosyl-L-methionine <-> S-Adenosyl-L-homocysteine + Anhydrorhodovibrin + H+ | cytosol | - | ICE_RS02345 or WP_000444386.1 | -
S-adenosyl-L-methionine:demethylspheroidene O-methyltransferase | S-Adenosyl-L-methionine + Demethylspheroidene <-> S-Adenosyl-L-homocysteine + H+ + Spheroidene | cytosol | - | WP_000444386.1 or ICE_RS02345 | -
S-adenosyl-L-methionine:demethylspheroidene O-methyltransferase | 3,4-Dihydrorhodovibrin + S-Adenosyl-L-methionine <-> S-Adenosyl-L-homocysteine + H+ + 3,4,3,4-Tetrahydrospirilloxanthin | cytosol | - | WP_000444386.1 or ICE_RS02345 | -
S-adenosyl-L-methionine:demethylspheroidene O-methyltransferase | S-Adenosyl-L-methionine + Rhodopin <-> 3,4-Dihydroanhydrorhodovibrin + S-Adenosyl-L-homocysteine + H+ | cytosol | - | ICE_RS02345 or WP_000444386.1 | -
S-Adenosyl-L-methionine: Floramultine O-methyltransferase | S-Adenosyl-L-methionine + Floramultine <-> S-Adenosyl-L-homocysteine + H+ + Kreysigine | cytosol | - | ICE_RS02345 or WP_000444386.1 | -
S-Adenosyl-L-methionine: 2-Hexaprenyl-6-methoxy-1,4-benzoquinone methyltransferase | 2-Hexaprenyl-6-methoxy-1,4-benzoquinone + S-Adenosyl-L-methionine <-> 2-Hexaprenyl-3-methyl-6-methoxy-1,4-benzoquinone + S-Adenosyl-L-homocysteine + H+ | cytosol | - | ICE_RS02345 or WP_000444386.1 | -
S-Adenosyl-L-methionine: 2-Hexaprenyl-6-hydroxyphenol methyltransferase | 2-Hexaprenyl-6-hydroxyphenol + S-Adenosyl-L-methionine <-> 2-Hexaprenyl-6-methoxyphenol + S-Adenosyl-L-homocysteine + H+ | cytosol | - | ICE_RS02345 or WP_000444386.1 | -
S-Adenosyl-L-methionine:Isoandrocymbine O-methyltransferase | S-Adenosyl-L-methionine + Isoandrocymbine <-> S-Adenosyl-L-homocysteine + H+ + O-Methylandrocymbine | cytosol | - | WP_000444386.1 or ICE_RS02345 | -
S-adenosyl-L-methionine:juvenile hormone III acid O-methyltransferase | S-Adenosyl-L-methionine + Juvenile hormone III acid <-> S-Adenosyl-L-homocysteine + Juvenile hormone III | cytosol | - | WP_000444386.1 or ICE_RS02345 | -
S-adenosyl-L-methionine:2-methyl-6-phytyl-1,4-benzoquinol C3-methyltransferase | 2-Methyl-6-phytylquinol + S-Adenosyl-L-methionine <-> 2,3-Dimethyl-5-phytylquinol + S-Adenosyl-L-homocysteine + H+ | cytosol | - | WP_000444386.1 or ICE_RS02345 | -
S-adenosyl-L-methionine:16-methoxy-2,3-dihydro-3-hydroxytabersonine N-methyltransferase | 16-Methoxy-2,3-dihydro-3-hydroxytabersonine + S-Adenosyl-L-methionine <-> S-Adenosyl-L-homocysteine + Deacetoxyvindoline + H+ | cytosol | - | ICE_RS03915 or WP_000851108.1 | -
S-Adenosyl-L-methionine:norephedrine N-methyltransferase | S-Adenosyl-L-methionine + Norephedrine <-> S-Adenosyl-L-homocysteine + Ephedrine + H+ | cytosol | - | WP_000444386.1 or ICE_RS02345 | -
S-adenosyl-L-methionine:nogalonic-acid O-methyltransferase | S-Adenosyl-L-methionine + Nogalonic acid <-> S-Adenosyl-L-homocysteine + Nogalonic acid methyl ester | cytosol | - | ICE_RS02345 or WP_000444386.1 | -
2,7-dihydroxy-4-methoxyisoflavanone hydro-lyase | 2,7-Dihydroxy-4-methoxyisoflavanone <-> Formononetin + H2O | cytosol | - | WP_000811341.1 | -
Deoxylimonate A-ring-lactonohydrolase | Deoxylimonate + H2O <-> Deoxylimononic acid D-ring-lactone + H+ | cytosol | - | ICE_RS05165 or ICE_RS19845 | -
Gamma-Coniceine reductase | gamma-Coniceine + NADPH <-> Coniine + NADP+ | cytosol | - | WP_000259555.1 | -
hydroxycinnamoyl-CoA:anthocyanidin 3,5-diglucoside 5-O-glucoside-6-O-hydroxycinnamoyltransferase | Caffeoyl-CoA + Pelargonidin 3,5-di-beta-D-glucoside <-> CoA + H+ + Pelargonidin 3-glucoside 5-caffeoylglucoside | cytosol | - | ICE_RS23625 | -
hydroxycinnamoyl-CoA:anthocyanidin 3,5-diglucoside 5-O-glucoside-6-O-hydroxycinnamoyltransferase | Caffeoyl-CoA + Delphinidin 3,5-diglucoside <-> CoA + Delphinidin 3-glucoside 5-caffoyl-glucoside + H+ | cytosol | - | ICE_RS23625 | -
hydroxycinnamoyl-CoA:anthocyanidin 3,5-diglucoside 5-O-glucoside-6-O-hydroxycinnamoyltransferase | 4-coumaroyl-CoA(4-) + Pelargonidin 3,5-di-beta-D-glucoside <-> Pelargonidin 3-O-beta-D-glucoside 5-O-(6-coumaroyl-beta-D-glucoside) + CoA | cytosol | - | ICE_RS23625 | -
hydroxycinnamoyl-CoA:anthocyanidin 3,5-diglucoside 5-O-glucoside-6-O-hydroxycinnamoyltransferase | 4-coumaroyl-CoA(4-) + Delphinidin 3,5-diglucoside <-> Delphinidin 3-O-beta-D-glucoside 5-O-(6-coumaroyl-beta-D-glucoside) + CoA | cytosol | - | ICE_RS23625 | -
hydroxycinnamoyl-CoA:anthocyanidin 3,5-diglucoside 5-O-glucoside-6-O-hydroxycinnamoyltransferase | Caffeoyl-CoA + Cyanin <-> Cyanidin 3-glucoside 5-caffeoylglucoside + CoA + H+ | cytosol | - | ICE_RS23625 | -
hydroxycinnamoyl-CoA:anthocyanidin 3,5-diglucoside 5-O-glucoside-6-O-hydroxycinnamoyltransferase | 4-coumaroyl-CoA(4-) + Cyanin <-> Cyanidin 3-O-beta-D-glucoside 5-O-(6-coumaroyl-beta-D-glucoside) + CoA | cytosol | - | ICE_RS23625 | -
2-hydroxy-2,3-dihydrogenistein hydro-lyase (genistein-forming) | 2-Hydroxy-2,3-dihydrogenistein <-> Genistein + H2O | cytosol | - | WP_000811341.1 | -
Kievitone-hydrate hydro-lyase | Kievitone hydrate <-> H2O + Kievitone | cytosol | - | ICE_RS14185 | -
4-Methylumbelliferyl-acetate acylhydrolase | 4-Methylumbelliferyl acetate + H2O <-> Acetate + H+ + Hymecromone | cytosol | - | WP_001220680.1 | -
(R)-mandelate:NAD+ 2-oxidoreductase | NAD+ + (R)-Mandelate <-> Benzoylformate + H+ + NADH | cytosol | - | ICE_RS07685 or WP_000591711.1 or WP_000414846.1 or ICE_RS15055 | -
(R)-(+)-Citronellal:NAD+ Oxidoreductase | H2O + NAD+ + (R)-(+)-Citronellal <-> Citronellate + 2 H+ + NADH | cytosol | - | ICE_RS07685 or WP_000591711.1 or ICE_RS15055 or WP_000414846.1 | -
(S)-(-)-Citronellal:NAD+ Oxidoreductase | H2O + NAD+ + (S)-3,7-Dimethyloct-6-enal <-> Citronellate + 2 H+ + NADH | cytosol | - | WP_000591711.1 or ICE_RS07685 or WP_000414846.1 or ICE_RS15055 | -
2,7,4-trihydroxyisoflavanone hydro-lyase (daidzein-forming) | 2,7,4-Trihydroxyisoflavanone <-> Daidzein + H2O | cytosol | - | WP_000811341.1 | -
violaxanthin-neoxanthin isomerase (epoxide-opening) | Violaxanthin <-> Neoxanthin | cytosol | - | WP_000208298.1 or WP_000720575.1 or WP_001042048.1 or WP_000871151.1 or WP_001166442.1 or ICE_RS08235 or WP_000134944.1 or WP_000109174.1 | -
violaxanthin-neoxanthin isomerase (epoxide-opening) | 9-cis-Neoxanthin <-> 9-cis-Violaxanthin | cytosol | - | WP_001042048.1 or WP_000871151.1 or WP_000208298.1 or WP_000720575.1 or WP_001166442.1 or ICE_RS08235 or WP_000109174.1 or WP_000134944.1 | -

Genes: ICE_RS02345, WP_000444386.1, WP_000679600.1, ICE_RS06855, WP_000811341.1, ICE_RS05165, ICE_RS19845, WP_000259555.1, ICE_RS23625, ICE_RS14185, WP_001220680.1, ICE_RS03915, WP_000851108.1, ICE_RS07685, WP_000591711.1, WP_000414846.1, ICE_RS15055, WP_000208298.1, WP_000720575.1, WP_001042048.1, WP_000871151.1, WP_001166442.1, ICE_RS08235, WP_000134944.1, WP_000109174.1